Toluene degradation in Capnocytophaga cynodegmi
Subsystem of 28189.7 (emmamglass/PATHGENN), a genome-scale metabolic model of Capnocytophaga cynodegmi. It holds 5 reactions and 3 genes.
The model file names no subsystems; reactions are grouped by the subsystem or pathway that their identifiers have in BiGG, VMH, KEGG or MetaCyc, so a group may be only a fragment of its pathway.
The model names genes by KEGG entries, such as afc:AFAEC_1853. These are probably homologs, not this organism's own genes.

- Toluol + NADPH + O2 + H+ => o-Cresol + H2O + NADP in the cytosol. Toluene,NADPH:oxogen oxidoreductase (2-hydroxylating) (EC 1.14.13.7), encoded by afc:AFAEC_1853.
- NADPH + O2 + H+ + o-Cresol => H2O + NADP + 3-Methylcatechol in the cytosol. o-Cresol,NADPH:oxogen oxidoreductase (2-hydroxylating) (EC 1.14.13.7), encoded by afc:AFAEC_1853.
- 2-Chloro-5-methyl-cis-dienelactone + H2O <=> 2-Chloro-5-methylmaleylacetate + H+ in the cytosol. Dienelactone Hydrolase (EC 3.1.1.45), encoded by thc:TCCBUS3UF1_17280 or beba:BWI17_16930.
- 3-Chloro-2-methylmaleylacetate + H+ => 3-Chloro-2-methyldienelactone + H2O in the cytosol. Dienelactone Hydrolase (EC 3.1.1.45), encoded by thc:TCCBUS3UF1_17280 or beba:BWI17_16930.
- p-Hydroxybenzaldehyde + H2O + NADP => NADPH + 2 H+ + 4-Hydroxybenzoate in the cytosol. 4-Hydroxybenzaldehyde:NADP+ oxidoreductase (EC 1.2.1.7), no gene assigned.

Genes: afc:AFAEC_1853, thc:TCCBUS3UF1_17280, beba:BWI17_16930